Glutamate metabolism in an organism or community that the file does not name
Subsystem of bg11-EX_photon_e:706.676-1_a_sunrise_30Context_Model (extrevaro/e-merlin), a genome-scale metabolic model of an organism or community that the file does not name. It holds 6 reactions and 10 genes.
The model file names no subsystems; reactions are grouped by the subsystem or pathway that their identifiers have in BiGG, VMH, KEGG or MetaCyc, so a group may be only a fragment of its pathway.

1. Glutaminase (GLUN), EC 1.4.1.13, 1.4.7.1, 3.5.1.2
   H2O + L-Glutamine => L-Glutamate + Ammonium  (cytosol)
   Genes: SGL_RS09060

2. Glutamate Decarboxylase (GLUDC), EC 4.1.1.15
   H+ + L-Glutamate => CO2 + 4-Aminobutanoate  (cytosol)
   Genes: SGL_RS04385

3. Glutamate dehydrogenase (NADP) (GLUDy), EC 1.4.1.13, 1.4.1.3, 1.4.1.4
   H2O + NADP+ + L-Glutamate <=> H+ + NADPH + 2-Oxoglutarate + Ammonium  (cytosol)
   Genes: SGL_RS16330

4. Glutamate synthase  NADH2 (GLUSx), EC 1.4.1.14
   H+ + NADH + 2-Oxoglutarate + L-Glutamine => NAD+ + 2 L-Glutamate  (cytosol)
   Genes: SGL_RS02895 and SGL_RS04160

5. Glutamine synthetase (GLNS), EC 6.3.1.2
   ATP C10H12N5O13P3 + L-Glutamate + Ammonium => ADP C10H12N5O10P2 + H+ + Phosphate + L-Glutamine  (cytosol)
   Genes: SGL_RS04340 or SGL_RS11925

6. Glutamyl-tRNA(Gln) amidotransferase (GLNTRAT), EC 6.3.5.7
   H2O + ATP C10H12N5O13P3 + L-Glutamine + L-Glutamyl-tRNA(Gln) => ADP C10H12N5O10P2 + H+ + Phosphate + L-Glutamate + L-Glutaminyl-tRNA(Gln)  (cytosol)
   Genes: SGL_RS07160 and SGL_RS10865 and SGL_RS16515